N-acetylneuraminate and N-acetylmannosamine degradation I in an organism or community that the file does not name
Subsystem of akk_GCF_018847015.1 (Zhangjyfree/fast-mic-manuscript), a genome-scale metabolic model of an organism or community that the file does not name. It holds 3 reactions and 1 gene.

reaction | equation | compartment | EC | gene rule | PMID
N-Acetylneuraminate pyruvate-lyase (N-acetyl-D-mannosamine-forming) | Neu5Ac <-> Pyruvate + N-Acetyl-D-mannosamine | cytosol | 4.1.3.3 | NZ_CP072018_1_2475 | -
N-Acetylneuraminate pyruvate-lyase (N-acetyl-D-mannosamine-forming) | 5-acetamido-3,5-dideoxy-D-glycero-alpha-D-galacto-non-2-ulopyranosonate <-> Pyruvate + N-Acetyl-D-mannosamine | cytosol | 4.1.3.3 | NZ_CP072018_1_2475 | -
N-Acetylneuraminate pyruvate-lyase (N-acetyl-D-mannosamine-forming) | 5-acetamido-3,5-dideoxy-D-glycero-beta-D-galacto-non-2-ulopyranosonate <-> Pyruvate + N-Acetyl-D-mannosamine | cytosol | 4.1.3.3 | NZ_CP072018_1_2475 | -